One subsystem of The Consensus Genome-Scale Metabolic Model of Yeast (hongzhonglu/digital_cell_course), a genome-scale metabolic model of Saccharomyces cerevisiae S288C: 17 reactions and 12 genes.

reaction | equation | compartment | EC | gene rule | PMID
D-arabinose 1-dehydrogenase (NAD) | D-arabinose + NAD => D-arabinono-1,4-lactone + H+ + NADH | cytoplasm | 1.1.1.116 | ARA2 | 17097644
D-arabinono-1,4-lactone oxidase | D-arabinono-1,4-lactone + oxygen => dehydro-D-arabinono-1,4-lactone + H+ + hydrogen peroxide | cytoplasm | 1.1.3.37 | ALO1 | 10508108
S-formylglutathione hydralase | H2O + S-formylglutathione => formate + glutathione + H+ | cytoplasm | 3.1.2.12 | YJL068C | -
2-Deoxy-D-glucose 6-phosphate phosphohydrolase | H2O + 2-deoxy-D-glucose 6-phosphate <=> phosphate + 2-deoxy-D-glucose | cytoplasm | 3.1.3.68 | DOG2 or DOG1 | -
urea hydro-lyase (cyanamide-forming) | urea <=> H2O + Cyanamide | cytoplasm | 4.2.1.69 | DDI2 or DDI3 | -
4-nitrophenyl phosphate phosphohydrolase | H2O + 4-nitrophenyl phosphate <=> H+ + phosphate + 4-nitrophenol | cytoplasm | 3.1.3.41 | PHO13 | -
Probable amidase (EC 3.5.1.4) | ammonium + Acrylic acid <=> H2O + Acrylamide | cytoplasm | 3.5.1.4 | AMD2 | -
Fatty aldehyde dehydrogenase HFD1 (EC 1.2.1.3) | H2O + NAD + trans-3-Chloroallyl aldehyde <=> 2 H+ + NADH + trans-3-Chloroacrylic acid | cytoplasm | 1.2.1.3 | HFD1 | -
Fatty aldehyde dehydrogenase HFD1 (EC 1.2.1.3) | H2O + NAD + cis-3-Chloroallyl aldehyde <=> 2 H+ + NADH + cis-3-Chloroacrylic acid | cytoplasm | 1.2.1.3 | HFD1 | -
Chloroacetaldehyde:NAD+ oxidoreductase | H2O + NAD + Chloroacetaldehyde <=> 2 H+ + NADH + Chloroacetic acid | cytoplasm | 1.2.1.3 | HFD1 | -
Aldehyde:NAD+ oxidoreductase | H2O + NAD + Perillyl aldehyde <=> 2 H+ + NADH + Perillic acid | cytoplasm | 1.2.1.3 | HFD1 | -
beta-glucosidase (methyl-alpha-D-glucoside) | H2O + methyl alpha-D-glucopyranoside <=> D-glucose + methanol | cytoplasm | 3.2.1.21 | - | -
arabinose reductase (D-arabinose) | D-arabinose + H+ + NADPH => NADP(+) + D-arabinitol | cytoplasm | - | - | -
D-arabinose 1-dehydrogenase (NADP) | D-arabinose + NADP(+) => D-arabinono-1,4-lactone + H+ + NADPH | cytoplasm | 1.1.1.117 | ARA1 | -
Carboxylic ester hydrolases | acetate + H+ + Hydroquinone => H2O + 4-hydroxyphenyl acetate | cytoplasm | 3.1.1.-, 3.1.1.2 | - | -
3-oxopropanoate carboxy-lyase | H+ + 3-oxopropanoate => acetaldehyde + CO2 | cytoplasm | 4.1.1.-, 4.2.1.155 | - | -
D-ribulokinase | ATP + D-ribulose <=> ADP + D-ribulose 5-phosphate + H+ | cytoplasm | 2.7.1.47 | YDR109C | -

Subsystem: Alternate carbon metabolism